One subsystem of Path2Models BMID000000141356, a genome-scale metabolic model of Zymomonas mobilis subsp. pomaceae (strain ATCC 29192 / JCM 10191 / NBRC 13757 / NCIMB 11200 / NRRL B-4491): 22 reactions and 25 genes.
The model assigns no subsystems; reactions are grouped by the KEGG pathway of their KEGG reaction, so a group may be only a fragment of its pathway. Arrows are two-way because the pipeline did not curate directions.

1. 10-Formyltetrahydrofolate:L-methionyl-tRNA N-formyltransferase, EC 2.1.2.9
   (6S)-5,6,7,8-tetrahydrofolate + N-formylmethionyl-tRNA(fMet) ⇌ 10-formyltetrahydrofolate(2-) + Met-tRNA(Met)  (intracellular)
   Genes: Zymop_0452

2. L-Methionine:tRNAMet ligase (AMP-forming), EC 6.1.1.10
   H(+) + diphosphate(3-) + AMP + Met-tRNA(Met) ⇌ ATP + L-methionine zwitterion + tRNA(Met)  (intracellular)
   Genes: Zymop_0197

3. L-Cysteine:tRNA(Cys) ligase (AMP-forming), EC 6.1.1.16
   H(+) + ATP + L-cysteine zwitterion + tRNA(Cys) ⇌ diphosphate(3-) + AMP + L-cysteinyl-tRNA(Cys)  (intracellular)
   Genes: Zymop_0983

4. L-glutamate:tRNA(Glu) ligase (AMP-forming), EC 6.1.1.17, 6.1.1.24
   ATP + L-glutamate + tRNA(Glu) ⇌ diphosphate(3-) + AMP + L-glutamyl-tRNA(Glu)  (intracellular)
   Genes: Zymop_0367 or Zymop_1182

5. Glu-tRNA(Gln):L-glutamine amido-ligase(ADP-forming), EC 6.3.5.7
   H2O + ATP + L-glutamine zwitterion + L-glutamyl-tRNA(Glu) ⇌ 2 H(+) + ADP + L-glutamate + Gln-tRNA(Gln) + phosphate  (intracellular)
   Genes: Zymop_0466 or Zymop_0467 or Zymop_0468

6. Asp-tRNA(Asn):L-glutamine amido-ligase (ADP-forming), EC 6.3.5.6
   H2O + ATP + L-glutamine zwitterion + L-aspartyl-tRNA(Asn) ⇌ 2 H(+) + ADP + L-glutamate + Asn-tRNA(Asn) + phosphate  (intracellular)
   Genes: Zymop_0466 or Zymop_0467 or Zymop_0468

7. L-Isoleucine:tRNA(Ile) ligase (AMP-forming), EC 6.1.1.5
   H(+) + diphosphate(3-) + AMP + L-isoleucyl-tRNA(Ile) ⇌ L-isoleucine zwitterion + ATP + tRNA(Ile)  (intracellular)
   Genes: Zymop_0867

8. L-Histidine:tRNA(His) ligase (AMP-forming), EC 6.1.1.21
   H(+) + diphosphate(3-) + AMP + L-histidyl-tRNA(His) ⇌ L-histidine zwitterion + ATP + tRNA(His)  (intracellular)
   Genes: Zymop_1588

9. L-Phenylalanine:tRNA(Ala) ligase (AMP-forming), EC 6.1.1.20
   H(+) + diphosphate(3-) + AMP + L-phenylalanyl-tRNA(Phe) ⇌ ATP + tRNA(Phe) + L-phenylalanine  (intracellular)
   Genes: Zymop_1582 or Zymop_1583

10. L-Arginine:tRNA(Arg) ligase (AMP-forming), EC 6.1.1.19
   2 H(+) + diphosphate(3-) + AMP + Arg-tRNA(Arg) ⇌ ATP + L-argininium(1+) + tRNA(Arg)  (intracellular)
   Genes: Zymop_0422

11. glycine:tRNA(Gly) ligase (AMP-forming), EC 6.1.1.14
   H(+) + diphosphate(3-) + AMP + glycyl-tRNA(Gly) ⇌ glycine + ATP + tRNA(Gly)  (intracellular)
   Genes: Zymop_1626 or Zymop_1627

12. L-Aspartate:tRNA(Asp) ligase (AMP-forming), EC 6.1.1.12, 6.1.1.23
   ATP + L-aspartate(1-) + tRNA(Asp) ⇌ diphosphate(3-) + AMP + L-aspartyl-tRNA(Asn)  (intracellular)
   Genes: Zymop_0523

13. L-Serine:tRNA(Ser) ligase (AMP-forming), EC 6.1.1.11
   H(+) + diphosphate(3-) + AMP + L-seryl-tRNA(Ser) ⇌ ATP + L-serine + tRNA(Ser)  (intracellular)
   Genes: Zymop_0291

14. L-serine:tRNASec ligase (AMP-forming), EC 6.1.1.11
   H(+) + ATP + L-serine + tRNA(Sec) ⇌ diphosphate(3-) + AMP + L-seryl-tRNA(Sec)  (intracellular)
   Genes: Zymop_0291

15. L-Valine:tRNAVal ligase (AMP-forming), EC 6.1.1.9
   H(+) + diphosphate(3-) + AMP + L-valyl-tRNA(Val) ⇌ L-valine zwitterion + ATP + tRNA(Val)  (intracellular)
   Genes: Zymop_1241

16. L-Alanine:tRNA(Ala) ligase (AMP-forming), EC 6.1.1.7
   H(+) + diphosphate(3-) + AMP + Ala-tRNA(Ala) ⇌ ATP + L-alanine zwitterion + tRNA(Ala)  (intracellular)
   Genes: Zymop_0420

17. L-Lysine:tRNALys ligase (AMP-forming), EC 6.1.1.6
   H(+) + ATP + L-lysinium(1+) + MNXM95609 ⇌ diphosphate(3-) + AMP + L-lysyl-tRNA(Lys)  (intracellular)
   Genes: Zymop_0375

18. L-Leucine:tRNA(Leu) ligase (AMP-forming), EC 6.1.1.4
   H(+) + diphosphate(3-) + AMP + Leu-tRNA(Leu) ⇌ L-leucine zwitterion + ATP + tRNA(Leu)  (intracellular)
   Genes: Zymop_1632

19. L-Threonine:tRNA(Thr) ligase (AMP-forming), EC 6.1.1.3
   H(+) + diphosphate(3-) + AMP + L-threonyl-tRNA(Thr) ⇌ L-threonine zwitterion + ATP + tRNA(Thr)  (intracellular)
   Genes: Zymop_0482

20. L-Tryptophan -tRNA(Trp) ligase (AMP-forming), EC 6.1.1.2
   H(+) + diphosphate(3-) + AMP + L-tryptophyl-tRNA(Trp) ⇌ ATP + tRNA(Trp) + L-tryptophan zwitterion  (intracellular)
   Genes: Zymop_1479

21. L-Tyrosine:tRNA(Tyr) ligase (AMP-forming), EC 6.1.1.1
   H(+) + diphosphate(3-) + AMP + L-tyrosyl-tRNA(Tyr) ⇌ ATP + L-tyrosine zwitterion + tRNA(Tyr)  (intracellular)
   Genes: Zymop_1471

22. L-proline:tRNA(Pro) ligase (AMP-forming), EC 6.1.1.15
   H(+) + diphosphate(3-) + AMP + L-prolyl-tRNA(Pro) ⇌ L-proline + ATP + tRNA(Pro)  (intracellular)
   Genes: Zymop_0754

Genes: Zymop_0452, Zymop_0367, Zymop_1182, Zymop_0867, Zymop_1588, Zymop_1582, Zymop_1583, Zymop_0422, Zymop_0983, Zymop_1626, Zymop_1627, Zymop_0523, Zymop_0291, Zymop_0197, Zymop_1241, Zymop_0420, Zymop_0375, Zymop_1632, Zymop_0482, Zymop_1479, Zymop_1471, Zymop_0754, Zymop_0466, Zymop_0467, Zymop_0468

Subsystem: Aminoacyl-tRNA biosynthesis